ROS detoxification in Enterococcus faecalis TX1322
Subsystem of AGORA 1.03 Enterococcus faecalis TX1322, a genome-scale metabolic model of Enterococcus faecalis TX1322. It holds 3 reactions and 4 genes.

reaction | equation | compartment | EC | gene rule | PMID
SPODM: Superoxide Dismutase | 2 H+ + 2 superoxide -> Hydrogen peroxide + O2 | cytosol | 1.15.1.1 | 525278.3.peg.2327 | -
THIORDXi: hydrogen peroxide reductase (thioredoxin) | Hydrogen peroxide + Reduced thioredoxin -> 2 H2O + Oxidized thioredoxin | cytosol | 1.11.1.15, 1.11.1.16 | 525278.3.peg.1579 or 525278.3.peg.620 | -
r0010: Hydrogen-Peroxide:Hydrogen-Peroxide Oxidoreductase Ec:1.11.1.6 | 2 Hydrogen peroxide -> 2 H2O + O2 | cytosol | - | 525278.3.peg.504 | -